One subsystem of 871665.38 (emmamglass/ProbioticsAndWomensHealth), a genome-scale metabolic model of Blautia faecis: 3 reactions and 3 genes.
The model file names no subsystems; reactions are grouped by the subsystem or pathway that their identifiers have in BiGG, VMH, KEGG or MetaCyc, so a group may be only a fragment of its pathway.
Identifiers like bprs:CK3_15010 are KEGG genes, often of other species, which seem to stand in for this genome's matching genes.

1. 4-Carboxymuconolactone carboxy-lyase, EC 4.1.1.44
   4-Carboxymuconolactone + H+ => 3-oxoadipate-enol-lactone + CO2  (cytosol)
   Genes: bprs:CK3_15010 or rto:RTO_28030

2. 4-Hydroxy-4-Methyl-2-Oxoglutarate Pyruvate-Lyase (Pyruvate-Forming), EC 4.1.3.17
   Parapyruvate <=> 2 Pyruvate  (cytosol)
   Genes: stre:GZL_00903

3. 4-Carboxy-4-Hydroxy-2-Oxoadipate Oxaloacetate-Lyase (Pyruvate-Forming), EC 4.1.3.17
   4-Carboxy-4-hydroxy-2-oxoadipate <=> Pyruvate + Oxaloacetate  (cytosol)
   Genes: stre:GZL_00903

Genes: bprs:CK3_15010, rto:RTO_28030, stre:GZL_00903

Subsystem: Benzoate degradation